One subsystem of Path2Models BMID000000142607, a genome-scale metabolic model of Bifidobacterium breve (strain NCIMB 8807 / UCC2003): 2 reactions and 2 genes.
The model assigns no subsystems; reactions are grouped by the KEGG pathway of their KEGG reaction, so a group may be only a fragment of its pathway. Arrows are two-way because the pipeline did not curate directions.

1. acetyl-CoA:L-serine O-acetyltransferase, EC 2.3.1.30
   CoA + O-acetyl-L-serine zwitterion <=> acetyl-CoA(4-) + L-serine  (intracellular)
   Genes: Bbr_0437

2. Succinyl-CoA:L-homoserine O-succinyltransferase, EC 2.3.1.46
   CoA + O-succinyl-L-homoserinate(1-) <=> L-homoserine zwitterion + succinyl-CoA(5-)  (intracellular)
   Genes: Bbr_0322

Subsystem: Sulfur metabolism